Primary bile acid biosynthesis in Limosilactobacillus reuteri
Subsystem of Lactobacillus reuteri strain 103v (Tjmoutinho/Lactobacillus), a genome-scale metabolic model of Limosilactobacillus reuteri. It holds 6 reactions and 3 genes.
The model file names no subsystems; reactions are grouped by the subsystem or pathway that their identifiers have in BiGG, VMH, KEGG or MetaCyc, so a group may be only a fragment of its pathway.

reaction | equation | compartment | EC | gene rule | PMID
chenodeoxycholoyltaurine amidohydrolase | H2O + Taurochenodeoxycholate <=> Taurine + Chenodiol | cytosol | 3.5.1.24, 3.5.1.74 | 1598_._344_._peg_._1592 or 1598_._344_._peg_._599 | -
Taurocholate amidohydrolase | H2O + Taurocholate <=> Taurine + Cholate | cytosol | 3.5.1.24 | 1598_._344_._peg_._1592 or 1598_._344_._peg_._599 | -
Glycocholate amidohydrolase | H2O + Glycocholate <=> Glycine + Cholate | cytosol | 3.5.1.24 | 1598_._344_._peg_._1592 or 1598_._344_._peg_._599 | -
Glycochenodeoxycholate amidohydrolase | H2O + Glycochenodeoxycholate <=> Glycine + Chenodiol | cytosol | 3.5.1.24 | 1598_._344_._peg_._1592 or 1598_._344_._peg_._599 | -
3alpha,7alpha,12alpha,24-tetrahydroxy-5beta-cholestanoyl-CoA:NAD+ oxidoreductase | NAD + 3alpha,7alpha,12alpha,24-Tetrahydroxy-5beta-cholestanoyl-CoA <=> NADH + H+ + 3alpha,7alpha,12alpha-Trihydroxy-5beta-24-oxocholestanoyl-CoA | cytosol | 1.1.1.35 | 1598_._344_._peg_._325 | -
3alpha,7alpha,24-trihydroxy-5beta-cholestanoyl-CoA:NAD+ oxidoreductase | NAD + 3alpha,7alpha,24-Trihydroxy-5beta-cholestanoyl-CoA <=> NADH + H+ + 3alpha,7alpha-Dihydroxy-5beta-24-oxocholestanoyl-CoA | cytosol | 1.1.1.35 | 1598_._344_._peg_._325 | -

Genes: 1598_._344_._peg_._1592, 1598_._344_._peg_._599, 1598_._344_._peg_._325